Arnold2014_fum2_Cold_Loopless_Cyclic_Nmin (HAHerrmann/FluxSamplingCol0Fum2): alanine synthesis
Organism: Arabidopsis thaliana
3 reactions and 4 genes.

- Glutamate + Pyruvate <-> alpha-Ketoglutarate, 2-Oxoglutarate + Alanine in the chloroplast. Ala transaminase (EC 2.6.1.2), encoded by GGT1 [AT1G23310] or AOAT2 [AT1G70580] or AlaAT1 [AT1G17290].
- Pyruvate + Glutamate <-> alpha-Ketoglutarate, 2-Oxoglutarate + Alanine in the mitochondrion. Ala transaminase (EC 2.6.1.2), encoded by ALAAT2 [AT1G72330] or AlaAT1 [AT1G17290].
- Glutamate + Pyruvate <-> Alanine + alpha-Ketoglutarate, 2-Oxoglutarate in the peroxisome. Ala transaminase (EC 2.6.1.2), encoded by GGT1 [AT1G23310] or AOAT2 [AT1G70580].